One subsystem of 1316409.3 (emmamglass/Bacterial_Pathogens_GENRE_Database), a genome-scale metabolic model of Streptococcus sp. HSISB1: 5 reactions and 8 genes.
The model file names no subsystems; reactions are grouped by the subsystem or pathway that their identifiers have in BiGG, VMH, KEGG or MetaCyc, so a group may be only a fragment of its pathway.
Identifiers like hdl:HALDL1_14705 are KEGG genes, often of other species, which seem to stand in for this genome's matching genes.

reaction | equation | compartment | EC | gene rule | PMID
Formyltetrahydrofolate Hydrolase | H2O + 10-Formyltetrahydrofolate <=> Formate + H+ + Tetrahydrofolate | cytosol | 3.5.1.10 | hdl:HALDL1_14705 | -
Aminomethyltransferase | Glycine + NAD + Tetrahydrofolate <=> NH3 + 5-10-Methylenetetrahydrofolate + NADH + CO2 | cytosol | 1.4.4.2, 1.8.1.4, 2.1.2.10 | sga:GALLO_0870 or now:GBF35_40055 | -
CAT | 2 H2O2 => 2 H2O + O2 | cytosol | 1.11.1.21, 1.11.1.6 | rsa:RSal33209_0845 | -
Phosphoglycolate Phosphatase, Glyoxysomal | 2-Phosphoglycolate + H2O => Phosphate + Glycolate | cytosol | 3.1.3.18 | sif:Sinf_1942 or seps:DP17_1310 or hho:HydHO_1350 | -
Glycolate dehydrogenase (NAD) | NAD + Glycolate <=> Glyoxalate + NADH + H+ | cytosol | 1.1.1.26, 1.1.1.29, 1.1.99.14 | sgg:SGGBAA2069_c08230 | -

Subsystem: Glyoxylate and dicarboxylate metabolism